# Metabolic pathways - Ursus maritimus (polar bear) (part 13 of 15)
KEGG pathway umr01100
Organism: Ursus maritimus (polar bear) (Eukaryotes > Animals > Mammals > Carnivora)
Genes are placed on KEGG's reference pathway by orthology. The organism may not use every step.

## Further reactions
  IDP <=> IMP. IDP + H2O <=> IMP + Orthophosphate (R00961, EC 3.6.1.5, 3.6.1.6, 3.6.1.64). Catalysed by apyrase: ENTPD1, ENTPD8, ENTPD3; ectonucleoside triphosphate diphosphohydrolase 5/6: ENTPD5, ENTPD6; ectonucleoside triphosphate diphosphohydrolase 4: ENTPD4; U8 snoRNA-decapping enzyme: NUDT16 (121104278).
  ITP <=> IMP. ITP + H2O <=> IMP + Diphosphate (R00720, EC 3.6.1.66). Catalysed by XTP/dITP diphosphohydrolase: ITPA.
  ITP <=> IDP. ATP + IDP <=> ADP + ITP (R00722, EC 2.7.4.6). Catalysed by nucleoside-diphosphate kinase: NME1, NME7, NME4, NME6, NME3, 121105022; adenylate/nucleoside-diphosphate kinase: AK9.
  Ethanol <=> Acetaldehyde. Ethanol + NADP+ <=> Acetaldehyde + NADPH + H+ (R00746, EC 1.1.1.2). Catalysed by alcohol dehydrogenase (NADP+): AKR1A1.
  Ethanol <=> Acetaldehyde. Ethanol + NAD+ <=> Acetaldehyde + NADH + H+ (R00754, EC 1.1.1.1). Catalysed by S-(hydroxymethyl)glutathione dehydrogenase / alcohol dehydrogenase: ADH5; alcohol dehydrogenase 1/7: 103677925; alcohol dehydrogenase 6: 103677923; alcohol dehydrogenase 4: ADH4.
  D-Sorbitol <=> D-Fructose. D-Sorbitol + NAD+ <=> D-Fructose + NADH + H+ (R00875, EC 1.1.1.14). Catalysed by L-iditol 2-dehydrogenase: SORD.
  beta-Alanyl-L-arginine <=> beta-Alanine. ATP + L-Arginine + beta-Alanine <=> ADP + Orthophosphate + beta-Alanyl-L-arginine (R00912, EC 6.3.2.11). Catalysed by carnosine synthase: CARNS1.
  P1,P4-Bis(5'-uridyl) tetraphosphate <=> UTP. P1,P4-Bis(5'-uridyl) tetraphosphate + H2O <=> UTP + UMP (R00969, EC 3.6.1.17). Catalysed by bis(5'-nucleosidyl)-tetraphosphatase: NUDT2.
  Dolichyl phosphate D-mannose <=> GDP-mannose + Dolichyl phosphate. GDP-mannose + Dolichyl phosphate <=> GDP + Dolichyl phosphate D-mannose (R01009, EC 2.4.1.83). Catalysed by dolichol-phosphate mannosyltransferase: DPM1 (103669663); dolichol phosphate-mannose biosynthesis regulatory protein: DPM2; dolichol-phosphate mannosyltransferase subunit 3: DPM3 (103668380).
  D-Ribose <=> D-Ribose 5-phosphate. ATP + D-Ribose <=> ADP + D-Ribose 5-phosphate (R01051, EC 2.7.1.15). Catalysed by ribokinase: RBKS (103671629).
  ADP-ribose <=> D-Ribose 5-phosphate. ADP-ribose + H2O <=> AMP + D-Ribose 5-phosphate (R01054, EC 3.6.1.13, 3.6.1.53). Catalysed by manganese-dependent ADP-ribose/CDP-alcohol diphosphatase: ADPRM (103660405); ADP-ribose diphosphatase / 8-oxo-dGDP phosphatase / ADP-D-ribose pyrophosphorylase: 103673192, NUDT5 (103676270); ADP-ribose diphosphatase: 103667951, NUDT9 (103676957).
  Histamine <=> L-Histidine. L-Histidine <=> Histamine + CO2 (R01167, EC 4.1.1.22). Catalysed by histidine decarboxylase: HDC (103676731).
  P1,P4-Bis(5'-guanosyl) tetraphosphate <=> GTP. P1,P4-Bis(5'-guanosyl) tetraphosphate + H2O <=> GTP + GMP (R01232, EC 3.6.1.17). Catalysed by bis(5'-nucleosidyl)-tetraphosphatase: NUDT2.
  2-Oxosuccinamate <=> Oxaloacetate. 2-Oxosuccinamate + H2O <=> Oxaloacetate + Ammonia (R00348, EC 3.5.1.3). Catalysed by omega-amidase: NIT2.
  Acyl-[acyl-carrier protein] <=> trans-2,3-Dehydroacyl-[acyl-carrier protein]. Acyl-[acyl-carrier protein] + NADP+ <=> trans-2,3-Dehydroacyl-[acyl-carrier protein] + NADPH + H+ (R01404, EC 1.3.1.-). Catalysed by fatty acid synthase, animal type: FASN; mitochondrial enoyl-[acyl-carrier protein] reductase / trans-2-enoyl-CoA reductase: MECR.
  D-Xylose <=> D-Xylonolactone. D-Xylose + NADP+ <=> D-Xylonolactone + NADPH + H+ (R01430, EC 1.1.1.179). Catalysed by dihydrodiol dehydrogenase / D-xylose 1-dehydrogenase (NADP): DHDH (103657108).
  D-Xylose <=> Xylitol. Xylitol + NADP+ <=> D-Xylose + NADPH + H+ (R01431, EC 1.1.1.21). Catalysed by aldehyde reductase: AKR1B1.
  Cob(I)alamin <=> Cobamide coenzyme. ATP + Cob(I)alamin <=> Triphosphate + Cobamide coenzyme (R01492, EC 2.5.1.17). Catalysed by cob(I)alamin adenosyltransferase: MMAB.
  Deoxycytidine <=> dCMP. dCMP + H2O <=> Deoxycytidine + Orthophosphate (R01664, EC 3.1.3.5, 3.1.3.89). Catalysed by 5'-nucleotidase: NT5M, NT5C, NT5C1A, NT5C1B, NT5DC4, NT5C2; 5'-deoxynucleotidase: HDDC2; 5'-nucleotidase: NT5E.
  Deoxycytidine <=> dCMP. ATP + Deoxycytidine <=> ADP + dCMP (R01666, EC 2.7.1.74). Catalysed by deoxycitidine/deoxyadenosine/deoxyguanosine kinase: DCK.
  Butanoic acid <=> Butanoyl-CoA. ATP + Butanoic acid + CoA <=> AMP + Diphosphate + Butanoyl-CoA (R01176, EC 6.2.1.2). Catalysed by medium-chain acyl-CoA synthetase: ACSM5 (103668660), 103668662; medium-chain acyl-CoA ligase / lipoate-activating enzyme: ACSM1 (103668661).
  Pyridoxal <=> 4-Pyridoxate. Pyridoxal + Oxygen + H2O <=> 4-Pyridoxate + Hydrogen peroxide (R01709, EC 1.2.3.1). Catalysed by aldehyde oxidase: 103659730, 103659731, 103659946.
  Pyridoxal <=> Pyridoxamine. Pyridoxamine + H2O + Oxygen <=> Pyridoxal + Ammonia + Hydrogen peroxide (R01710, EC 1.4.3.5). Catalysed by pyridoxamine 5'-phosphate oxidase: PNPO.
  Pyridoxal <=> Pyridoxine. Pyridoxine + Oxygen <=> Pyridoxal + Hydrogen peroxide (R01711, EC 1.4.3.5). Catalysed by pyridoxamine 5'-phosphate oxidase: PNPO.
  (R)-S-Lactoylglutathione <=> (R)-Lactate. (R)-S-Lactoylglutathione + H2O <=> Glutathione + (R)-Lactate (R01736, EC 3.1.2.6). Catalysed by hydroxyacylglutathione hydrolase: HAGH (103668479).
  D-Sorbitol <=> alpha-D-Glucose. D-Sorbitol + NADP+ <=> alpha-D-Glucose + NADPH + H+ (R01787, EC 1.1.1.21). Catalysed by aldehyde reductase: AKR1B1.
  Sedoheptulose <=> Sedoheptulose 7-phosphate. ATP + Sedoheptulose <=> ADP + Sedoheptulose 7-phosphate (R01844, EC 2.7.1.14). Catalysed by sedoheptulokinase: SHPK (103667132).
  D-Glucosamine <=> D-Glucosamine 6-phosphate. ATP + D-Glucosamine <=> ADP + D-Glucosamine 6-phosphate (R01961, EC 2.7.1.1). Catalysed by hexokinase: HK3, HKDC1, HK1, HK2.
  Histamine <=> Imidazole-4-acetaldehyde. Histamine + Oxygen + H2O <=> Imidazole-4-acetaldehyde + Ammonia + Hydrogen peroxide (R02150, EC 1.4.3.22). Catalysed by diamine oxidase: AOC1.
  Imidazole-4-acetaldehyde <=> Imidazole-4-acetate. Imidazole-4-acetaldehyde + NAD+ + H2O <=> Imidazole-4-acetate + NADH + H+ (R04065, EC 1.2.1.3). Catalysed by aldehyde dehydrogenase (NAD+): ALDH16A1, ALDH3A2, ALDH2, ALDH1B1; aldehyde dehydrogenase family 9 member A1: ALDH9A1; aldehyde dehydrogenase family 7 member A1: ALDH7A1.
  Histamine <=> N-Methylhistamine. S-Adenosyl-L-methionine + Histamine <=> S-Adenosyl-L-homocysteine + N-Methylhistamine (R02155, EC 2.1.1.8). Catalysed by histamine N-methyltransferase: HNMT (103667681).
  N-Methylhistamine <=> Methylimidazole acetaldehyde. N-Methylhistamine + H2O + Oxygen <=> Methylimidazole acetaldehyde + Ammonia + Hydrogen peroxide (R04674, EC 1.4.3.22, 1.4.3.4). Catalysed by monoamine oxidase: MAOB, 103679200; diamine oxidase: AOC1.
  Methylimidazole acetaldehyde <=> Methylimidazoleacetic acid. Methylimidazole acetaldehyde + NAD+ + H2O <=> Methylimidazoleacetic acid + NADH + H+ (R04996, EC 1.2.1.5). Catalysed by aldehyde dehydrogenase (NAD(P)+): ALDH3A1, 103679525, ALDH3B1.
  5alpha-Pregnane-3,20-dione <=> Progesterone. 5alpha-Pregnane-3,20-dione + NADP+ <=> Progesterone + NADPH + H+ (R02208, EC 1.3.1.22). Catalysed by 3-oxo-5-alpha-steroid 4-dehydrogenase 1: SRD5A1; 3-oxo-5-alpha-steroid 4-dehydrogenase 2: SRD5A2; 3-oxo-5-alpha-steroid 4-dehydrogenase 3 / polyprenol reductase: SRD5A3.
  Prostaglandin H2 <=> Prostaglandin G2. Prostaglandin H2 + Acceptor + H2O <=> Prostaglandin G2 + Reduced acceptor (R00073, EC 1.14.99.1). Catalysed by prostaglandin-endoperoxide synthase 1: PTGS1 (103670355); prostaglandin-endoperoxide synthase 2: PTGS2 (103668648).
  Prostaglandin G2 <=> Arachidonate. Arachidonate + 2 Oxygen <=> Prostaglandin G2 (R01590, EC 1.14.99.1). Catalysed by prostaglandin-endoperoxide synthase 1: PTGS1; prostaglandin-endoperoxide synthase 2: PTGS2.
  Arachidonate <=> Phosphatidylcholine. Phosphatidylcholine + H2O <=> 1-Acyl-sn-glycero-3-phosphocholine + Arachidonate (R01317, EC 3.1.1.4). Catalysed by secretory phospholipase A2: PLA2G12A, PLA2G2D, PLA2G5, 103666596, PLA2G2C, PLA2G2F, PLA2G12B, 103668617, PLA2G1B, PLA2G3; phospholipase B1, membrane-associated: PLB1; cytosolic phospholipase A2: PLA2G4A, PLA2G4E, PLA2G4F, PLA2G4D; calcium-independent phospholipase A2: PLA2G6; HRAS-like suppressor 3: 103679410, PLAAT3.
  Arachidonate <=> 12(S)-HPETE. Arachidonate + Oxygen <=> 12(S)-HPETE (R01596, EC 1.13.11.31). Catalysed by arachidonate 12-lipoxygenase: ALOX12 (103660455).
  12(S)-HPETE <=> Hepoxilin A3 (R07039, EC 5.4.4.7). Catalysed by hydroperoxy icosatetraenoate dehydratase/isomerase: ALOXE3 (103660488).
  12(S)-HPETE <=> Hepoxilin B3 (R07040, EC 5.4.4.7). Catalysed by hydroperoxy icosatetraenoate dehydratase/isomerase: ALOXE3.
  Arachidonate <=> 12(R)-HPETE. Arachidonate + Oxygen <=> 12(R)-HPETE (R07038, EC 1.13.11.-). Catalysed by arachidonate 12-lipoxygenase (R-type): ALOX12B (103660487).
  Arachidonate <=> 14,15-EET. Arachidonate + Oxygen + NADPH + H+ <=> 14,15-EET + NADP+ + H2O (R07048, EC 1.14.14.1). Catalysed by cytochrome P450 family 2 subfamily B: 103677389, 103677390; cytochrome P450 family 2 subfamily C: 103659697, 103670756; cytochrome P450 family 2 subfamily J: 103663082.
  14,15-EET <=> 14,15-DHET. 14,15-EET + H2O <=> 14,15-DHET (R07108, EC 3.3.2.10). Catalysed by soluble epoxide hydrolase / lipid-phosphate phosphatase: EPHX2.
  Arachidonate <=> 11,12-EET. Arachidonate + Oxygen + NADPH + H+ <=> 11,12-EET + NADP+ + H2O (R07050, EC 1.14.14.1). Catalysed by cytochrome P450 family 2 subfamily B: 103677389, 103677390; cytochrome P450 family 2 subfamily C: 103659697, 103670756; cytochrome P450 family 2 subfamily J: 103663082; long-chain fatty acid omega-monooxygenase: 103670742.
  11,12-EET <=> 11,12-DHET. 11,12-EET + H2O <=> 11,12-DHET (R07109, EC 3.3.2.10). Catalysed by soluble epoxide hydrolase / lipid-phosphate phosphatase: EPHX2.
  Arachidonate <=> 8,9-EET. Arachidonate + Oxygen + NADPH + H+ <=> 8,9-EET + NADP+ + H2O (R07051, EC 1.14.14.1). Catalysed by cytochrome P450 family 2 subfamily B: 103677389, 103677390; cytochrome P450 family 2 subfamily C: 103659697, 103670756; cytochrome P450 family 2 subfamily J: 103663082.
  8,9-EET <=> 8,9-DHET. 8,9-EET + H2O <=> 8,9-DHET (R07110, EC 3.3.2.10). Catalysed by soluble epoxide hydrolase / lipid-phosphate phosphatase: EPHX2.
  Arachidonate <=> 5,6-EET. Arachidonate + Oxygen + NADPH + H+ <=> 5,6-EET + NADP+ + H2O (R07052, EC 1.14.14.1). Catalysed by cytochrome P450 family 2 subfamily B: 103677389, 103677390; cytochrome P450 family 2 subfamily C: 103659697, 103670756; cytochrome P450 family 2 subfamily J: 103663082.
  5,6-EET <=> 5,6-DHET. 5,6-EET + H2O <=> 5,6-DHET (R07111, EC 3.3.2.10). Catalysed by soluble epoxide hydrolase / lipid-phosphate phosphatase: EPHX2.
  Arachidonate <=> 8(S)-HPETE. Arachidonate + Oxygen <=> 8(S)-HPETE (R07053, EC 1.13.11.-). Catalysed by arachidonate 15-lipoxygenase (second type) / 8-lipoxygenase (S-type): ALOX15B (103660486).
  Prostaglandin H2 <=> Prostaglandin I2 (R02267, EC 5.3.99.4). Catalysed by prostacyclin synthase: PTGIS (103669841).
  Prostaglandin D2 <=> Prostaglandin H2. Prostaglandin H2 <=> Prostaglandin D2 (R02266, EC 5.3.99.2). Catalysed by prostaglandin-H2 D-isomerase: PTGDS (103675299); prostaglandin-H2 D-isomerase / glutathione transferase: HPGDS.
  Thromboxane A2 <=> Prostaglandin H2. Prostaglandin H2 <=> Thromboxane A2 (R02268, EC 5.3.99.5). Catalysed by thromboxane-A synthase: TBXAS1 (103669108).
  Nicotinamide-beta-riboside <=> Nicotinamide. Nicotinamide-beta-riboside + Orthophosphate <=> Nicotinamide + alpha-D-Ribose 1-phosphate (R02294, EC 2.4.2.1). Catalysed by purine-nucleoside phosphorylase: PNP.
  Nicotinamide-beta-riboside <=> Nicotinamide D-ribonucleotide. Nicotinamide D-ribonucleotide + H2O <=> Nicotinamide-beta-riboside + Orthophosphate (R02323, EC 3.1.3.5). Catalysed by 5'-nucleotidase: NT5M, NT5C, NT5C1A, NT5C1B, NT5DC4, NT5C2; 5'-nucleotidase: NT5E.
  Nicotinamide D-ribonucleotide <=> NAD+. NAD+ + H2O <=> AMP + Nicotinamide D-ribonucleotide (R00103, EC 3.6.1.22, 3.6.1.9). Catalysed by ectonucleotide pyrophosphatase/phosphodiesterase family member 1/3: ENPP3, ENPP1; NAD+ diphosphatase: NUDT12, NUDT13.
  Nicotinamide D-ribonucleotide <=> NAD+. ATP + Nicotinamide D-ribonucleotide <=> Diphosphate + NAD+ (R00137, EC 2.7.7.1, 2.7.7.18). Catalysed by nicotinamide mononucleotide adenylyltransferase: NMNAT1, NMNAT2, NMNAT3.
  Nicotinamide D-ribonucleotide <=> Nicotinamide. Nicotinamide D-ribonucleotide + Diphosphate <=> Nicotinamide + 5-Phospho-alpha-D-ribose 1-diphosphate (R01271, EC 2.4.2.12). Catalysed by nicotinamide phosphoribosyltransferase: NAMPT (103674711).
  Nicotinamide-beta-riboside <=> Nicotinamide D-ribonucleotide. ATP + Nicotinamide-beta-riboside <=> ADP + Nicotinamide D-ribonucleotide (R02324, EC 2.7.1.22). Catalysed by nicotinamide/nicotinate riboside kinase: NMRK1.
  Bilirubin <=> Bilirubin beta-diglucuronide. 2 UDP-glucuronate + Bilirubin <=> 2 UDP + Bilirubin beta-diglucuronide (R02389, EC 2.4.1.17). Catalysed by glucuronosyltransferase: UGT2B4, 103656322, 103656324, 103662655, 103679183.
  Bilirubin <=> Biliverdin. Bilirubin + NAD+ <=> Biliverdin + NADH + H+ (R02391, EC 1.3.1.24). Catalysed by biliverdin reductase: BLVRA (103674578); biliverdin reductase / flavin reductase: BLVRB (103661047).
  Bilirubin <=> Biliverdin. Bilirubin + NADP+ <=> Biliverdin + NADPH + H+ (R02393, EC 1.3.1.24). Catalysed by biliverdin reductase: BLVRA; biliverdin reductase / flavin reductase: BLVRB.
  Cysteamine <=> Hypotaurine. Cysteamine + Oxygen <=> Hypotaurine (R02467, EC 1.13.11.19). Catalysed by cysteamine dioxygenase: 103667994, 121101271.
  Deoxycytidine <=> Deoxyuridine. Deoxycytidine + H2O <=> Deoxyuridine + Ammonia (R02485, EC 3.5.4.5). Catalysed by cytidine deaminase: CDA.
  Deoxyuridine <=> dUMP. ATP + Deoxyuridine <=> ADP + dUMP (R02099, EC 2.7.1.21). Catalysed by thymidine kinase: TK1, TK2.
  Deoxyuridine <=> dUMP. dUMP + H2O <=> Deoxyuridine + Orthophosphate (R02102, EC 3.1.3.5, 3.1.3.89). Catalysed by 5'-nucleotidase: NT5M, NT5C, NT5C1A, NT5C1B, NT5DC4, NT5C2; 5'-deoxynucleotidase: HDDC2; 5'-nucleotidase: NT5E.
  Deoxyuridine <=> Uracil. Deoxyuridine + Orthophosphate <=> Uracil + 2-Deoxy-D-ribose 1-phosphate (R02484, EC 2.4.2.3, 2.4.2.1). Catalysed by uridine phosphorylase: UPP2, UPP1; purine-nucleoside phosphorylase: PNP.
  (R)-Lactaldehyde <=> Methylglyoxal. (R)-Lactaldehyde + NAD+ <=> Methylglyoxal + NADH + H+ (R02527, EC 1.1.1.79). Catalysed by glyoxylate/hydroxypyruvate reductase: GRHPR.
  (R)-S-Lactoylglutathione <=> Methylglyoxal. (R)-S-Lactoylglutathione <=> Glutathione + Methylglyoxal (R02530, EC 4.4.1.5). Catalysed by lactoylglutathione lyase: GLO1 (103665426).
  Prostaglandin F2alpha <=> Prostaglandin E2. Prostaglandin F2alpha + NADP+ <=> Prostaglandin E2 + NADPH + H+ (R02581, EC 1.1.1.184, 1.1.1.189). Catalysed by carbonyl reductase 1: 103673139, 103673143, 103673144, 103673226, 103673228; carbonyl reductase 2: 103666010; carbonyl reductase 3: CBR3 (103673146).
  Prostaglandin E2 <=> Prostaglandin H2. Prostaglandin H2 <=> Prostaglandin E2 (R02265, EC 5.3.99.3). Catalysed by microsomal prostaglandin-E synthase 2: PTGES2 (103670289); microsomal prostaglandin-E synthase 1: PTGES (103670266); cytosolic prostaglandin-E synthase: PTGES3 (103656317).
  N-Trimethyl-2-aminoethylphosphonate <=> CMP-N-trimethyl-2-aminoethylphosphonate. CTP + N-Trimethyl-2-aminoethylphosphonate <=> Diphosphate + CMP-N-trimethyl-2-aminoethylphosphonate (R02590, EC 2.7.7.15). Catalysed by choline-phosphate cytidylyltransferase: PCYT1B, PCYT1A.
  CMP-N-trimethyl-2-aminoethylphosphonate <=> Diacylglyceryl-N-trimethyl-2-aminoethylphosphonate. CMP-N-trimethyl-2-aminoethylphosphonate + 1,2-Diacyl-sn-glycerol <=> CMP + Diacylglyceryl-N-trimethyl-2-aminoethylphosphonate (R04922, EC 2.7.8.2). Catalysed by diacylglycerol cholinephosphotransferase: CHPT1; choline/ethanolamine phosphotransferase: CEPT1.
  beta-D-Fructose 2,6-bisphosphate <=> beta-D-Fructose 6-phosphate. beta-D-Fructose 2,6-bisphosphate + H2O <=> beta-D-Fructose 6-phosphate + Orthophosphate (R02731, EC 3.1.3.46). Catalysed by 6-phosphofructo-2-kinase / fructose-2,6-biphosphatase 3: PFKFB3 (103676283); fructose-2,6-bisphosphatase: TIGAR (103675744).
  beta-D-Fructose 6-phosphate <=> alpha-D-Glucose 6-phosphate. alpha-D-Glucose 6-phosphate <=> beta-D-Fructose 6-phosphate (R02740, EC 5.3.1.9). Catalysed by glucose-6-phosphate isomerase: GPI.
  2-Deoxy-D-ribose 1-phosphate <=> 2-Deoxy-D-ribose 5-phosphate (R02749, EC 5.4.2.7). Catalysed by phosphoglucomutase / phosphopentomutase: PGM2.
  2-Deoxy-D-ribose 5-phosphate <=> D-Glyceraldehyde 3-phosphate. 2-Deoxy-D-ribose 5-phosphate <=> D-Glyceraldehyde 3-phosphate + Acetaldehyde (R01066, EC 4.1.2.4). Catalysed by deoxyribose-phosphate aldolase: DERA (103677792).
  2-Deoxy-D-ribose 5-phosphate <=> Deoxyribose. 2-Deoxy-D-ribose 5-phosphate + ADP <=> Deoxyribose + ATP (R02750, EC 2.7.1.15). Catalysed by ribokinase: RBKS.
  3-Oxoacyl-[acyl-carrier protein] <=> (3R)-3-Hydroxyacyl-[acyl-carrier protein]. (3R)-3-Hydroxyacyl-[acyl-carrier protein] + NADP+ <=> 3-Oxoacyl-[acyl-carrier protein] + NADPH + H+ (R02767, EC 1.1.1.-). Catalysed by carbonyl reductase 4 / 3-oxoacyl-[acyl-carrier protein] reductase beta subunit: CBR4.
  (3R)-3-Hydroxyacyl-[acyl-carrier protein] <=> trans-2,3-Dehydroacyl-[acyl-carrier protein]. (3R)-3-Hydroxyacyl-[acyl-carrier protein] <=> trans-2,3-Dehydroacyl-[acyl-carrier protein] + H2O (R10208, EC 4.2.1.-). Catalysed by 3-hydroxyacyl-thioester dehydratase, animal type: HTD2.
  P1,P4-Bis(5'-xanthosyl) tetraphosphate <=> XTP. P1,P4-Bis(5'-xanthosyl) tetraphosphate + H2O <=> XTP + Xanthosine 5'-phosphate (R02805, EC 3.6.1.17). Catalysed by bis(5'-nucleosidyl)-tetraphosphatase: NUDT2.
  XTP <=> Xanthosine 5'-phosphate. XTP + H2O <=> Xanthosine 5'-phosphate + Diphosphate (R02720, EC 3.6.1.66). Catalysed by XTP/dITP diphosphohydrolase: ITPA.
  21-Deoxycortisol <=> Cortisol. 21-Deoxycortisol + [Reduced NADPH---hemoprotein reductase] + Oxygen <=> Cortisol + [Oxidized NADPH---hemoprotein reductase] + H2O (R02838, EC 1.14.14.16). Catalysed by steroid 21-monooxygenase: 103682334.
  5-Hydroxyindoleacetaldehyde <=> Serotonin. Serotonin + H2O + Oxygen <=> 5-Hydroxyindoleacetaldehyde + Ammonia + Hydrogen peroxide (R02908, EC 1.4.3.4). Catalysed by monoamine oxidase: MAOB, 103679200.
  Pantetheine <=> Pantetheine 4'-phosphate. ATP + Pantetheine <=> ADP + Pantetheine 4'-phosphate (R02971, EC 2.7.1.33). Catalysed by type II pantothenate kinase: PANK3, PANK1, PANK2.
  Pantetheine <=> Pantothenate. Pantetheine + H2O <=> Pantothenate + Cysteamine (R02973, EC 3.5.1.92). Catalysed by pantetheine hydrolase: VNN1 (103663395).
  Leukotriene B4 <=> Leukotriene A4. Leukotriene A4 + H2O <=> Leukotriene B4 (R03057, EC 3.3.2.6). Catalysed by leukotriene-A4 hydrolase: LTA4H (103660125).
  Leukotriene A4 <=> 5(S)-HPETE. 5(S)-HPETE <=> Leukotriene A4 + H2O (R03058, EC 1.13.11.34). Catalysed by arachidonate 5-lipoxygenase: ALOX5 (103668062).
  5(S)-HPETE <=> Arachidonate. Arachidonate + Oxygen <=> 5(S)-HPETE (R01595, EC 1.13.11.34). Catalysed by arachidonate 5-lipoxygenase: ALOX5.
  5(S)-HPETE <=> 5(S)-HETE. 2 Glutathione + 5(S)-HPETE <=> Glutathione disulfide + 5(S)-HETE + H2O (R07034, EC 1.11.1.12). Catalysed by phospholipid-hydroperoxide glutathione peroxidase: GPX4.
  Leukotriene C4 <=> Leukotriene A4. Leukotriene A4 + Glutathione <=> Leukotriene C4 (R03059, EC 4.4.1.20). Catalysed by leukotriene-C4 synthase: LTC4S (121100662).
  3-Mercaptolactate <=> Mercaptopyruvate. 3-Mercaptolactate + NAD+ <=> Mercaptopyruvate + NADH + H+ (R03104, EC 1.1.1.27). Catalysed by L-lactate dehydrogenase: 103659406, LDHC, LDHA, 103660860, 103661401, LDHB, 103667684, 103676165.
  N-Formyl-L-aspartate <=> L-Aspartate. N-Formyl-L-aspartate + H2O <=> Formate + L-Aspartate (R00526, EC 3.5.1.15). Catalysed by aspartoacylase: ASPA.
  4-Trimethylammoniobutanal <=> 4-Trimethylammoniobutanoate. 4-Trimethylammoniobutanal + NAD+ + H2O <=> 4-Trimethylammoniobutanoate + NADH + H+ (R03283, EC 1.2.1.3, 1.2.1.47). Catalysed by aldehyde dehydrogenase (NAD+): ALDH16A1, ALDH3A2, ALDH2, ALDH1B1; aldehyde dehydrogenase family 9 member A1: ALDH9A1; aldehyde dehydrogenase family 7 member A1: ALDH7A1.
  4-Trimethylammoniobutanoate <=> Carnitine. 4-Trimethylammoniobutanoate + 2-Oxoglutarate + Oxygen <=> Carnitine + Succinate + CO2 (R02397, EC 1.14.11.1). Catalysed by gamma-butyrobetaine dioxygenase: BBOX1 (103659370).
  D-myo-Inositol 1,3-bisphosphate <=> Inositol 1-phosphate. D-myo-Inositol 1,3-bisphosphate + H2O <=> Inositol 1-phosphate + Orthophosphate (R03330, EC 3.1.3.64). Catalysed by myotubularin: MTM1.
  Protein lysine <=> Procollagen 5-hydroxy-L-lysine. Protein lysine + 2-Oxoglutarate + Oxygen <=> Procollagen 5-hydroxy-L-lysine + Succinate + CO2 (R03376, EC 1.14.11.4). Catalysed by procollagen-lysine,2-oxoglutarate 5-dioxygenase 1: PLOD1 (103666856); procollagen-lysine,2-oxoglutarate 5-dioxygenase 2: PLOD2 (103681519); lysyl hydroxylase/galactosyltransferase/glucosyltransferase: PLOD3 (103670197).
  Procollagen 5-hydroxy-L-lysine <=> 5-(D-Galactosyloxy)-L-lysine-procollagen. UDP-alpha-D-galactose + Procollagen 5-hydroxy-L-lysine <=> UDP + 5-(D-Galactosyloxy)-L-lysine-procollagen (R03380, EC 2.4.1.50). Catalysed by collagen beta-1,O-galactosyltransferase: COLGALT2 (103672506), COLGALT1 (103675173); lysyl hydroxylase/galactosyltransferase/glucosyltransferase: PLOD3.
  L-Hydroxylysine <=> 5-Phosphooxy-L-lysine. GTP + L-Hydroxylysine <=> GDP + 5-Phosphooxy-L-lysine (R03378, EC 2.7.1.81). Catalysed by hydroxylysine kinase: HYKK (103660312).
  5-Phosphooxy-L-lysine <=> L-2-Aminoadipate 6-semialdehyde. 5-Phosphooxy-L-lysine + H2O <=> L-2-Aminoadipate 6-semialdehyde + Ammonia + Orthophosphate (R10270, EC 4.2.3.134). Catalysed by 5-phosphonooxy-L-lysine phospho-lyase: PHYKPL (103679971).
  1-(1-Alkenyl)-sn-glycero-3-phosphoethanolamine <=> sn-Glycero-3-phosphoethanolamine. 1-(1-Alkenyl)-sn-glycero-3-phosphoethanolamine + H2O <=> Aldehyde + sn-Glycero-3-phosphoethanolamine (R03415, EC 3.3.2.2). Catalysed by alkenylglycerophosphocholine hydrolase: TMEM86A (103659399), TMEM86B (103680265).
  N6,N6,N6-Trimethyl-L-lysine <=> (3S)-3-Hydroxy-N6,N6,N6-trimethyl-L-lysine. N6,N6,N6-Trimethyl-L-lysine + 2-Oxoglutarate + Oxygen <=> (3S)-3-Hydroxy-N6,N6,N6-trimethyl-L-lysine + Succinate + CO2 (R03451, EC 1.14.11.8). Catalysed by trimethyllysine dioxygenase: TMLHE (103659283).
  1D-myo-Inositol 3,4,5,6-tetrakisphosphate <=> 1D-myo-Inositol 1,3,4,5,6-pentakisphosphate. ATP + 1D-myo-Inositol 3,4,5,6-tetrakisphosphate <=> ADP + 1D-myo-Inositol 1,3,4,5,6-pentakisphosphate (R03479, EC 2.7.1.134). Catalysed by inositol-1,3,4-trisphosphate 5/6-kinase / inositol-tetrakisphosphate 1-kinase: ITPK1.
  Phylloquinone <=> Vitamin K1 epoxide. Phylloquinone + Oxidized dithiothreitol + H2O <=> Vitamin K1 epoxide + Dithiothreitol (R03511, EC 1.17.4.4). Catalysed by vitamin-K-epoxide reductase (warfarin-sensitive): VKORC1 (103657883), VKORC1L1 (103670242).
  Vitamin K1 epoxide <=> Phylloquinol. Gla protein + Vitamin K1 epoxide + H2O <=> Gla protein precursor + Phylloquinol + CO2 + Oxygen (R05144, EC 4.1.1.90). Catalysed by vitamin K-dependent gamma-carboxylase: GGCX (103671848).
  2-Hydroxyglutarate <=> 2-Oxoglutarate. 2-Hydroxyglutarate + FAD <=> 2-Oxoglutarate + FADH2 (R03534, EC 1.1.99.2). Catalysed by 2-hydroxyglutarate dehydrogenase: L2HGDH (103665372).
  Carbamate <=> Carbamoyl phosphate. ATP + Carbamate <=> ADP + Carbamoyl phosphate (R01395, EC 6.3.5.5). Catalysed by carbamoyl-phosphate synthase / aspartate carbamoyltransferase / dihydroorotase: 103671649.
  L-Selenocysteine <=> L-Alanine + Hydrogen selenide. L-Selenocysteine + Reduced acceptor <=> Hydrogen selenide + L-Alanine + Acceptor (R03599, EC 4.4.1.16). Catalysed by selenocysteine lyase: SCLY (103662621).
  Hydrogen selenide <=> Selenophosphoric acid. ATP + Hydrogen selenide + H2O <=> AMP + Selenophosphoric acid + Orthophosphate (R03595, EC 2.7.9.3). Catalysed by selenide, water dikinase: SEPHS2 (103657861), SEPHS1 (103664178).
  Selenophosphoric acid <=> L-Selenocysteinyl-tRNA(Sec). O-Phosphoseryl-tRNA(Sec) + Selenophosphoric acid + H2O <=> L-Selenocysteinyl-tRNA(Sec) + 2 Orthophosphate (R08224, EC 2.9.1.2). Catalysed by O-phospho-L-seryl-tRNASec:L-selenocysteinyl-tRNA synthase: SEPSECS (103658375).
  (9Z,11E)-(13S)-13-Hydroperoxyoctadeca-9,11-dienoic acid <=> Linoleate. Linoleate + Oxygen <=> (9Z,11E)-(13S)-13-Hydroperoxyoctadeca-9,11-dienoic acid (R03626, EC 1.13.11.33). Catalysed by arachidonate 15-lipoxygenase: ALOX15 (103660453).
  Linoleate <=> Phosphatidylcholine. Phosphatidylcholine + H2O <=> 1-Acyl-sn-glycero-3-phosphocholine + Linoleate (R07064, EC 3.1.1.4). Catalysed by secretory phospholipase A2: PLA2G12A, PLA2G2D, PLA2G5, 103666596, PLA2G2C, PLA2G2F, PLA2G12B, 103668617, PLA2G1B, PLA2G3; phospholipase B1, membrane-associated: PLB1; cytosolic phospholipase A2: PLA2G4A, PLA2G4E, PLA2G4F, PLA2G4D; calcium-independent phospholipase A2: PLA2G6; HRAS-like suppressor 3: 103679410, PLAAT3.
  Glutaminyl-tRNA <=> L-Glutamine. ATP + L-Glutamine + tRNA(Gln) <=> AMP + Diphosphate + Glutaminyl-tRNA (R03652, EC 6.1.1.18). Catalysed by glutaminyl-tRNA synthetase: QARS1 (103674834).
  L-Dopachrome <=> 5,6-Dihydroxyindole-2-carboxylate (R03673, EC 5.3.3.12). Catalysed by dopachrome tautomerase: DCT (103657595).
  5,6-Dihydroxyindole-2-carboxylate <=> 5,6-Indolequinone-2-carboxylic acid. 2 5,6-Dihydroxyindole-2-carboxylate + Oxygen <=> 2 5,6-Indolequinone-2-carboxylic acid + 2 H2O (R08965, EC 1.14.18.-). Catalysed by tyrosinase-related protein 1: TYRP1 (103662187).
  5,6-Dihydroxyindole <=> Indole-5,6-quinone. 2 5,6-Dihydroxyindole + Oxygen <=> 2 Indole-5,6-quinone + 2 H2O (R04884, EC 1.14.18.1). Catalysed by tyrosinase: TYR.
  2-Dehydro-3-deoxy-L-fuconate <=> L-Fuconate. L-Fuconate <=> 2-Dehydro-3-deoxy-L-fuconate + H2O (R03688, EC 4.2.1.68). Catalysed by L-fuconate dehydratase: ENOSF1 (103662780).
  Aminoacetone <=> Methylglyoxal. Aminoacetone + H2O + Oxygen <=> Methylglyoxal + Ammonia + Hydrogen peroxide (R02529, EC 1.4.3.21, 1.4.3.4). Catalysed by monoamine oxidase: MAOB, 103679200; primary-amine oxidase: AOC2, AOC3.
  Linoleoyl-CoA <=> gamma-Linolenoyl-CoA. Linoleoyl-CoA + 2 Ferrocytochrome b5 + Oxygen + 2 H+ <=> gamma-Linolenoyl-CoA + 2 Ferricytochrome b5 + 2 H2O (R03814, EC 1.14.19.3). Catalysed by acyl-CoA 6-desaturase (Delta-6 desaturase): 103678231.
  Phylloquinone <=> Phylloquinol. Phylloquinone + NADH + H+ <=> Phylloquinol + NAD+ (R03816, EC 1.6.5.2). Catalysed by NAD(P)H dehydrogenase (quinone): NQO1.
  Tryparedoxin <=> Tryparedoxin disulfide. 2'-Deoxyribonucleoside diphosphate + Tryparedoxin disulfide + H2O <=> Ribonucleoside diphosphate + Tryparedoxin (R08363, EC 1.17.4.1). Catalysed by ribonucleoside-diphosphate reductase subunit M1: RRM1; ribonucleoside-diphosphate reductase subunit M2: RRM2, RRM2B.
